AGORA 1.03 Rhodococcus equi NBRC 101255 = C 701: genome-scale metabolic model of Rhodococcus equi NBRC 101255 = C 701
AGORA reconstructs the metabolism of human gut microbes semi-automatically (Magnusdottir et al. 2017, PMID 27893703).

The model has 1527 reactions, 1280 metabolites and 1120 genes. Metabolites by compartment: cytosol 1120, extracellular space 160.

Subsystems (reactions, genes):
- Transport, extracellular: 183, 131
- Fatty acid synthesis: 168, 132
- Exchange/demand reaction: 168, 110
- Glycerophospholipid metabolism: 150, 24
- Nucleotide interconversion: 59, 42
- Cell wall biosynthesis: 46, 30
- Valine, leucine, and isoleucine metabolism: 39, 92
- Vitamin B12 metabolism: 33, 23
- Glycolysis/gluconeogenesis: 29, 57
- Lipopolysaccharide biosynthesis: 29, 4
- Arginine and proline metabolism: 28, 28
- Phenylalanine metabolism: 26, 24
- Folate metabolism: 26, 17
- Citric acid cycle: 23, 27
- Methionine and cysteine metabolism: 21, 21
- NAD metabolism: 21, 17
- Reactions with no subsystem: 21, 51
- Pentose phosphate pathway: 20, 20
- Pyruvate metabolism: 19, 41
- Peptide metabolism: 18, 8
- Histidine metabolism: 18, 33
- Glycine, serine, alanine, and threonine metabolism: 17, 44
- Ubiquinone and other terpenoid-quinone biosynthesis: 15, 12
- Propanoate metabolism: 14, 66
- Vitamin B2 metabolism: 14, 16
- Pyrimidine synthesis: 14, 14
- Terpenoid backbone biosynthesis: 14, 9
- Lysine metabolism: 13, 13
- Tryptophan metabolism: 13, 26
- CoA synthesis: 12, 10
- Purine catabolism: 12, 12
- Purine synthesis: 12, 14
- Starch and sucrose metabolism: 12, 13
- Tyrosine metabolism: 11, 29
- Butanoate metabolism: 11, 46
- Pyrimidine catabolism: 11, 9
- Glyoxylate and dicarboxylate metabolism: 11, 26
- Vitamin B6 metabolism: 10, 10
- Glutamate metabolism: 10, 20
- Fructose and mannose metabolism: 10, 10
- Fatty acid oxidation: 9, 23
- Aminosugar metabolism: 9, 12
- Alanine and aspartate metabolism: 9, 13
- Heme synthesis: 9, 9
- Thiamine metabolism: 9, 12
- Biotin metabolism: 8, 8
- Pentose and glucuronate interconversions: 7, 10
- Urea cycle: 7, 8
- Benzoate degradation: 6, 9
- Nitrogen metabolism: 6, 9
- Galactose metabolism: 6, 8
- Sulfur metabolism: 6, 21
- Unassigned: 6, 13
- beta-Alanine metabolism: 5, 15
- Nucleotide salvage pathway: 4, 4
- Inositol phosphate metabolism: 4, 2
- Oxidative phosphorylation: 3, 6
- Cholesterol metabolism: 3, 3
- Ascorbate and aldarate metabolism: 3, 3
- Miscellaneous: 3, 7
- ROS detoxification: 3, 9
- Aminobenzoate degradation: 2, 3
- Glutathione metabolism: 2, 9
- Nucleotide sugar metabolism: 2, 3
- tRNA Charging: 2, 2
- Squalene and cholesterol synthesis: 2, 2
- Bile acid synthesis: 2, 17
- Selenoamino acid metabolism: 2, 2
- Tetrahydrobiopterin metabolism: 1, 1
- Taurine and hypotaurine metabolism: 1, 1
- O-Glycan degradation: 1, 2
- Vitamin A metabolism: 1, 16
- Lipoate metabolism: 1, 1
- Others: 1, 1
- CoA catabolism: 1, 1

Biomass reaction biomass501: 0.0030965 10-Formyltetrahydrofolate + 0.0030965 2-Demethylmenaquinone 8 + 0.0030965 5-Methyltetrahydrofolate + 0.0030965 acyl carrier protein + 0.025011 Peptidoglycan polymer (n subunits) + 0.0030965 Adenosylcobalamin + 0.42793 L-alanine + 0.0030965 S-Adenosyl-L-methionine + 0.2467 L-argininium(1+) + 0.20083 L-asparagine + 0.20083 L-aspartate(1-) + 40.1102 ATP + 0.0030965 calcium(2+) + 0.0030965 Chloride + 0.010648 cardiolipin (tetraoctadecanoyl, n-C18:0) + 0.010648 cardiolipin (14-methyl-hexadecanoyl, anteiso-C17) + 0.010648 cardiolipin (15-methyl-hexadecanoyl, iso-C17) + 0.0030965 Coenzyme A + 0.0030965 Co2+ + 0.025011 core oligosaccharide lipid A + 0.084104 CTP + 0.0030965 Cu2+ + 0.076146 L-cysteine + 0.0099986 dATP + 0.022037 dCTP + 0.022037 dGTP + DNA replication + 0.0099986 dTTP + 0.0030965 Flavin adenine dinucleotide oxidized + 0.0030965 Fe2+ + 0.0030965 Fe3+ + 0.21909 L-glutamine + 0.21909 L-glutamate(1-) + 0.50987 Glycine + 0.0030965 Reduced glutathione + 0.13541 GTP + 35.5403 Water + 0.079264 L-histidine + 0.2418 L-isoleucine + 0.0030965 potassium + 0.37539 L-leucine + 0.28544 L-lysinium(1+) + 0.1278 L-methionine + 0.0030965 magnesium + 0.0030965 Mn2+ + 0.0030965 Menaquinone 8 + 0.0030965 Nicotinamide adenine dinucleotide + 0.0030965 Nicotinamide adenine dinucleotide phosphate + 0.010648 phosphatidylethanolamine (dioctadecanoyl, n-C18:0) + 0.010648 Phosphatidylethanolamine (14-methyl-hexadecanoyl, anteiso-C17) + 0.010648 Phosphatidylethanolamine (15-methyl-hexadecanoyl, iso-C17) + 0.010648 Phosphatidylglycerol (dioctadecanoyl, n-C18:0) + 0.010648 Phosphatidylglycerol (14-methyl-hexadecanoyl, anteiso-C17) + 0.010648 Phosphatidylglycerol (15-methyl-hexadecanoyl, iso-C17) + 0.15452 L-phenylalanine + 0.0030965 Protoheme + 0.18435 L-proline + Protein biosynthesis + 0.0030965 Putrescine + 0.0030965 Pyridoxal 5-phosphate + 0.0030965 Ubiquinone-8 + 0.0030965 Riboflavin + RNA transcription + 0.17946 L-serine + 0.0030965 Siroheme + 0.0030965 sulfate + 0.0030965 Spermidine + 0.0030965 5,6,7,8-Tetrahydrofolate + 0.0030965 Thiamine diphosphate + 0.21107 L-threonine + 0.047202 L-tryptophan + 0.12068 L-tyrosine + 0.025011 Undecaprenyl diphosphate + 0.090832 UTP + 0.35223 L-valine + 0.0030965 Zinc => 0.025011 Peptidoglycan polymer (n-1 subunits) + 40 ADP + 0.0030965 apoprotein + Produced biomass + 0.0030965 Cobinamide + 0.0030965 5,6-Dimethylbenzimidazole + 40 proton + 39.9969 hydrogenphosphate + 0.48459 Diphosphate